filtered-Reactions.tbl (DriesClose/Validation-PaRMMoSaHN): glycolysis III (from glucose)
Organism: an organism or community that the file does not name
42 reactions and 13 genes.

1. ATP:D-glucose 6-phosphotransferase (rxn00216_c0), EC 2.7.1.1, 2.7.1.2
   D-Glucose + ATP -> H+ + ADP + D-glucose-6-phosphate  (cytosol)
   Genes: MAHDIM_11645

2. D-glucose-6-phosphate aldose-ketose-isomerase (rxn00558_c0), EC 5.3.1.9
   D-glucose-6-phosphate <-> D-fructose-6-phosphate  (cytosol)
   Genes: MAHDIM_12300

3. ATP:D-fructose-6-phosphate 1-phosphotransferase (rxn00545_c0), EC 2.7.1.11
   ATP + D-fructose-6-phosphate -> H+ + ADP + D-fructose-1,6-bisphosphate  (cytosol)
   Genes: MAHDIM_07590

4. D-fructose-1,6-bisphosphate D-glyceraldehyde-3-phosphate-lyase (glycerone-phosphate-forming) (rxn00786_c0), EC 4.1.2.13, 4.1.2.7
   D-fructose-1,6-bisphosphate <-> Glycerone-phosphate + Glyceraldehyde3-phosphate  (cytosol)
   Genes: MAHDIM_11065

5. D-glyceraldehyde-3-phosphate aldose-ketose-isomerase (rxn00747_c0), EC 5.3.1.1
   Glyceraldehyde3-phosphate <-> Glycerone-phosphate  (cytosol)
   Genes: MAHDIM_06465

6. Sedoheptulose 1,7-bisphosphate D-glyceraldehyde-3-phosphate-lyase (rxn01334_c0), EC 4.1.2.13, 4.1.2.7
   Sedoheptulose 1,7-bisphosphate <-> Glycerone-phosphate + D-Erythrose4-phosphate  (cytosol)
   Genes: MAHDIM_11065

7. D-Fructose 1-phosphate D-glyceraldehyde-3-phosphate-lyase (rxn01870_c0), EC 4.1.2.13, 4.1.2.7
   D-fructose-1-phosphate <-> Glycerone-phosphate + D-Glyceraldehyde  (cytosol)
   Genes: MAHDIM_11065

8. beta-D-fructose-1,6-bisphosphate D-glyceraldehyde-3-phosphate-lyase (glycerone-phosphate-forming) (rxn15116_c0), EC 4.1.2.13, 4.1.2.7
   1,6-di-O-phosphonato-beta-D-fructofuranose <-> Glycerone-phosphate + Glyceraldehyde3-phosphate  (cytosol)
   Genes: MAHDIM_11065

9. D-Glyceraldehyde-3-phosphate:NAD+ oxidoreductase(phosphorylating) (rxn00781_c0), EC 1.2.1.12
   Phosphate + NAD + Glyceraldehyde3-phosphate <-> H+ + NADH + 1,3-Bisphospho-D-glycerate  (cytosol)
   Genes: MAHDIM_03160 or MAHDIM_12715

10. ATP:3-phospho-D-glycerate 1-phosphotransferase (rxn01100_c0), EC 2.7.2.3
   ATP + 3-Phosphoglycerate <-> ADP + 1,3-Bisphospho-D-glycerate  (cytosol)
   Genes: MAHDIM_01840

11. CTP:D-fructose-6-phosphate 1-phosphotransferase (rxn00554_c0), EC 2.7.1.11
   CTP + D-fructose-6-phosphate -> H+ + CDP + D-fructose-1,6-bisphosphate  (cytosol)
   Genes: MAHDIM_07590

12. CTP:pyruvate 2-O-phosphotransferase (rxn00411_c0), EC 2.7.1.40
   H+ + Phosphoenolpyruvate + CDP -> Pyruvate + CTP  (cytosol)
   Genes: MAHDIM_07585

13. CTP:Sedoheptulose 7-phosphate 1-phosphotransferase (rxn01346_c0), EC 2.7.1.11
   CTP + Sedoheptulose7-phosphate -> H+ + CDP + Sedoheptulose 1,7-bisphosphate  (cytosol)
   Genes: MAHDIM_07590

14. CTP:D-Tagatose 6-phosphate 1-phosphotransferase (rxn02315_c0), EC 2.7.1.11
   CTP + D-Tagatose 6-phosphate -> H+ + CDP + D-Tagatose 1,6-biphosphate  (cytosol)
   Genes: MAHDIM_07590

15. CTP:D-fructose-6-phosphate 1-phosphotransferase (rxn15063_c0), EC 2.7.1.11
   CTP + 6-O-phosphonato-beta-D-fructofuranose -> H+ + CDP + 1,6-di-O-phosphonato-beta-D-fructofuranose  (cytosol)
   Genes: MAHDIM_07590

16. UTP:D-fructose-6-phosphate 1-phosphotransferase (rxn00556_c0), EC 2.7.1.11
   UTP + D-fructose-6-phosphate -> H+ + UDP + D-fructose-1,6-bisphosphate  (cytosol)
   Genes: MAHDIM_07590

17. ITP:D-fructose-6-phosphate 1-phosphotransferase (rxn00557_c0), EC 2.7.1.11
   ITP + D-fructose-6-phosphate -> H+ + IDP + D-fructose-1,6-bisphosphate  (cytosol)
   Genes: MAHDIM_07590

18. ITP:pyruvate 2-O-phosphotransferase (rxn00517_c0), EC 2.7.1.40
   H+ + Phosphoenolpyruvate + IDP -> Pyruvate + ITP  (cytosol)
   Genes: MAHDIM_07585

19. ITP:Sedoheptulose 7-phosphate 1-phosphotransferase (rxn01348_c0), EC 2.7.1.11
   ITP + Sedoheptulose7-phosphate -> H+ + IDP + Sedoheptulose 1,7-bisphosphate  (cytosol)
   Genes: MAHDIM_07590

20. ITP:D-Tagatose 6-phosphate 1-phosphotransferase (rxn02317_c0), EC 2.7.1.11
   ITP + D-Tagatose 6-phosphate -> H+ + IDP + D-Tagatose 1,6-biphosphate  (cytosol)
   Genes: MAHDIM_07590

21. ITP:D-fructose-6-phosphate 1-phosphotransferase (rxn15066_c0), EC 2.7.1.11
   ITP + 6-O-phosphonato-beta-D-fructofuranose -> H+ + IDP + 1,6-di-O-phosphonato-beta-D-fructofuranose  (cytosol)
   Genes: MAHDIM_07590

22. beta-D-Glucose 6-phosphate ketol-isomerase (rxn02380_c0), EC 5.3.1.9
   beta-D-Glucose 6-phosphate <-> D-fructose-6-phosphate  (cytosol)
   Genes: MAHDIM_12300

23. alpha-D-Glucose 6-phosphate ketol-isomerase (rxn01977_c0), EC 5.3.1.9
   D-glucose-6-phosphate <-> beta-D-Glucose 6-phosphate  (cytosol)
   Genes: MAHDIM_12300

24. 2-phospho-D-glycerate hydro-lyase (phosphoenolpyruvate-forming) (rxn00459_c0), EC 4.2.1.11
   2-Phospho-D-glycerate <-> H2O + Phosphoenolpyruvate  (cytosol)
   Genes: MAHDIM_02005 or MAHDIM_03710

25. ATP:pyruvate 2-O-phosphotransferase (rxn00148_c0), EC 2.7.1.40
   H+ + ADP + Phosphoenolpyruvate -> Pyruvate + ATP  (cytosol)
   Genes: MAHDIM_07585

26. GTP:pyruvate 2-O-phosphotransferase (rxn00304_c0), EC 2.7.1.40
   H+ + Phosphoenolpyruvate + GDP -> Pyruvate + GTP  (cytosol)
   Genes: MAHDIM_07585

27. UTP:pyruvate 2-O-phosphotransferase (rxn00460_c0), EC 2.7.1.40
   H+ + UDP + Phosphoenolpyruvate -> Pyruvate + UTP  (cytosol)
   Genes: MAHDIM_07585

28. UTP:Sedoheptulose 7-phosphate 1-phosphotransferase (rxn01347_c0), EC 2.7.1.11
   UTP + Sedoheptulose7-phosphate -> H+ + UDP + Sedoheptulose 1,7-bisphosphate  (cytosol)
   Genes: MAHDIM_07590

29. UTP:D-Tagatose 6-phosphate 1-phosphotransferase (rxn02316_c0), EC 2.7.1.11
   UTP + D-Tagatose 6-phosphate -> H+ + UDP + D-Tagatose 1,6-biphosphate  (cytosol)
   Genes: MAHDIM_07590

30. UTP:D-fructose-6-phosphate 1-phosphotransferase (rxn15065_c0), EC 2.7.1.11
   UTP + 6-O-phosphonato-beta-D-fructofuranose -> H+ + UDP + 1,6-di-O-phosphonato-beta-D-fructofuranose  (cytosol)
   Genes: MAHDIM_07590

31. dATP:pyruvate 2-O-phosphotransferase (rxn00840_c0), EC 2.7.1.40
   H+ + Phosphoenolpyruvate + dADP -> Pyruvate + dATP  (cytosol)
   Genes: MAHDIM_07585

32. dGTP:pyruvate 2-O-phosphotransferase (rxn01354_c0), EC 2.7.1.40
   H+ + Phosphoenolpyruvate + dGDP -> Pyruvate + dGTP  (cytosol)
   Genes: MAHDIM_07585

33. NTP:pyruvate O2-phosphotransferase (rxn01667_c0), EC 2.7.1.40
   H+ + Phosphoenolpyruvate + NDP -> Pyruvate + NTP  (cytosol)
   Genes: MAHDIM_07585

34. 2,3-bisphospho-D-glycerate 2-phosphohydrolase (rxn01104_c0), EC 5.4.2.11, 3.1.3.13
   H2O + DPG -> Phosphate + 2 H+ + 3-Phosphoglycerate  (cytosol)
   Genes: MAHDIM_02330

35. 2-Phospho-D-glycerate 2,3-phosphomutase (rxn01106_c0), EC 5.4.2.11, 3.1.3.13
   2-Phospho-D-glycerate <-> 3-Phosphoglycerate  (cytosol)
   Genes: MAHDIM_02330

36. ATP:beta-D-glucose 6-phosphotransferase (rxn01169_c0), EC 2.7.1.1, 2.7.1.2
   beta-D-Glucose + ATP -> H+ + ADP + beta-D-Glucose 6-phosphate  (cytosol)
   Genes: MAHDIM_11645

37. ATP:Sedoheptulose 7-phosphate 1-phosphotransferase (rxn01343_c0), EC 2.7.1.11
   ATP + Sedoheptulose7-phosphate -> H+ + ADP + Sedoheptulose 1,7-bisphosphate  (cytosol)
   Genes: MAHDIM_07590

38. ATP:D-tagatose-6-phosphate 1-phosphotransferase (rxn02314_c0), EC 2.7.1.11
   ATP + D-Tagatose 6-phosphate -> H+ + ADP + D-Tagatose 1,6-biphosphate  (cytosol)
   Genes: MAHDIM_05885 or MAHDIM_07590

39. 3-Phospho-D-erythronate hydro-lyase (rxn02936_c0), EC 4.2.1.11
   3-Phospho-D-erythronate <-> H2O + Phosphoenol-4-deoxy-3-tetrulosonate  (cytosol)
   Genes: MAHDIM_02005 or MAHDIM_03710

40. ATP:alpha-D-glucose 6-phosphotransferase (rxn15249_c0), EC 2.7.1.1, 2.7.1.2
   ATP + ALPHA-D-GLUCOSE -> H+ + ADP + 6-O-phosphonato-alpha-D-glucopyranose  (cytosol)
   Genes: MAHDIM_11645

41. alpha-D-Glucose 6-phosphate ketol-isomerase (rxn15364_c0), EC 5.3.1.9
   6-O-phosphonato-alpha-D-glucopyranose <-> 6-O-phosphonato-beta-D-fructofuranose  (cytosol)
   Genes: MAHDIM_12300

42. ATP:D-fructose-6-phosphate 1-phosphotransferase (rxn15493_c0), EC 2.7.1.11
   ATP + 6-O-phosphonato-beta-D-fructofuranose -> H+ + ADP + 1,6-di-O-phosphonato-beta-D-fructofuranose  (cytosol)
   Genes: MAHDIM_07590

Genes: MAHDIM_07585, MAHDIM_11645, MAHDIM_02005, MAHDIM_03710, MAHDIM_07590, MAHDIM_12300, MAHDIM_06465, MAHDIM_03160, MAHDIM_12715, MAHDIM_11065, MAHDIM_01840, MAHDIM_02330, MAHDIM_05885